Biosynthesis of secondary metabolites - Daucus carota (carrot) (part 4 of 5)
KEGG pathway dcr01110
Organism: Daucus carota (carrot) (Eukaryotes > Plants > Eudicots > Parsley family)
Derived from the reference map by orthology, which does not show that the pathway is active here.

Further reactions
- cis-Zeatin <=> O-beta-D-Glucopyranosyl-cis-zeatin. UDP-glucose + cis-Zeatin <=> UDP + O-beta-D-Glucopyranosyl-cis-zeatin (R07260, EC 2.4.1.215). Catalysed by cis-zeatin O-glucosyltransferase: 108193857, 108200041, 108208195, 108214085, 108216861, 108217437, 108220444, 108220888, 108220947, 108221056, 108222094, 108222222, 108227459.
- Dimethylallyl diphosphate <=> N6-(delta2-Isopentenyl)-adenosine 5'-monophosphate. Dimethylallyl diphosphate + AMP <=> Diphosphate + N6-(delta2-Isopentenyl)-adenosine 5'-monophosphate (R04038, EC 2.5.1.27). Catalysed by adenylate dimethylallyltransferase (cytokinin synthase): 108195670, 108195679, 108198975, 108199038, 108202067, 108206811, 108207427, 108215448, 108220426, 108222270.
- N6-(delta2-Isopentenyl)-adenosine 5'-monophosphate <=> trans-Zeatin riboside monophosphate. N6-(delta2-Isopentenyl)-adenosine 5'-monophosphate + [Reduced NADPH---hemoprotein reductase] + Oxygen <=> trans-Zeatin riboside monophosphate + [Oxidized NADPH---hemoprotein reductase] + H2O (R08055). Catalysed by cytokinin trans-hydroxylase: 108210952.
- Dihydrozeatin <=> Dihydrozeatin-O-glucoside. Dihydrozeatin + UDP-glucose <=> Dihydrozeatin-O-glucoside + UDP (R08076, EC 2.4.1.-). Catalysed by UDP-glucosyltransferase 73C: 108192913, 108211361, 108214985, 108217244, 108219138, 108220589, 108225595.
- N6-(Delta2-Isopentenyl)-adenine <=> Adenine. N6-(Delta2-Isopentenyl)-adenine + H2O + Acceptor <=> Adenine + 3-Methyl-2-butenal + Reduced acceptor (R05708, EC 1.5.99.12). Catalysed by cytokinin dehydrogenase: 108192283, 108201369, 108205173, 108207300, 108211300, 108211529, 108214428, 108215649, 108222095, 108223746, 108225601.
- Dimethylallyl diphosphate <=> Isopentenyladenosine-5'-triphosphate. Dimethylallyl diphosphate + ATP <=> Isopentenyladenosine-5'-triphosphate + Diphosphate (R08051, EC 2.5.1.112). Catalysed by adenylate dimethylallyltransferase (cytokinin synthase): 108195670, 108195679, 108198975, 108199038, 108202067, 108206811, 108207427, 108215448, 108220426, 108222270.
- Isopentenyladenosine-5'-triphosphate <=> trans-Zeatin riboside triphosphate. Isopentenyladenosine-5'-triphosphate + [Reduced NADPH---hemoprotein reductase] + Oxygen <=> trans-Zeatin riboside triphosphate + [Oxidized NADPH---hemoprotein reductase] + H2O (R08053). Catalysed by cytokinin trans-hydroxylase: 108210952.
- Dimethylallyl diphosphate <=> Isoprene. Dimethylallyl diphosphate <=> Isoprene + Diphosphate (R08199, EC 4.2.3.27). Catalysed by isoprene synthase: 108192517, 108224147.
- Dimethylallyl diphosphate <=> 1-Hydroxy-2-methyl-2-butenyl 4-diphosphate. Dimethylallyl diphosphate + 2 Oxidized ferredoxin + H2O <=> 1-Hydroxy-2-methyl-2-butenyl 4-diphosphate + 2 Reduced ferredoxin + 2 H+ (R08210, EC 1.17.7.4). Catalysed by 4-hydroxy-3-methylbut-2-en-1-yl diphosphate reductase: 108200992, 108228008, 108228046.
- Menaquinone <=> Menaquinol. Menaquinone + H+ + NADH <=> Menaquinol + NAD+ (R02964, EC 1.6.5.2). Catalysed by NAD(P)H dehydrogenase (quinone): 108193633, 108197990, 108204475, 108206687, 108210644, 108225476.
- Phylloquinol <=> Phylloquinone. Phylloquinone + NADH + H+ <=> Phylloquinol + NAD+ (R03816, EC 1.6.5.2). Catalysed by NAD(P)H dehydrogenase (quinone): 108193633, 108197990, 108204475, 108206687, 108210644, 108225476.
- L-Glutamate <=> 2-Oxoglutarate. 2 L-Glutamate + NAD+ <=> L-Glutamine + 2-Oxoglutarate + NADH + H+ (R00093, EC 1.4.1.14). Catalysed by glutamate synthase (NADH): 108214500, 108226948.
- 2-Oxoglutarate <=> Succinyl-CoA. 2-Oxoglutarate + CoA + NAD+ <=> Succinyl-CoA + CO2 + NADH + H+ (R08549, EC 1.2.1.105). Catalysed by 2-oxoglutarate dehydrogenase E1 component: 108218476, 108225647; dihydrolipoyl dehydrogenase: 108196399, 108199809, 108202449, 108205046; 2-oxoglutarate dehydrogenase E2 component (dihydrolipoamide succinyltransferase): 108193782, 108196619, 108223950, 108224605.
- L-Glutamate <=> L-Glutamyl 5-phosphate. ATP + L-Glutamate <=> ADP + L-Glutamyl 5-phosphate (R00239, EC 2.7.2.11). Catalysed by delta-1-pyrroline-5-carboxylate synthetase: 108198666, 108199525, 108214662.
- L-Glutamate <=> N-Acetyl-L-glutamate. Acetyl-CoA + L-Glutamate <=> CoA + N-Acetyl-L-glutamate (R00259, EC 2.3.1.1). Catalysed by glutamate N-acetyltransferase / amino-acid N-acetyltransferase: 108210510; amino-acid N-acetyltransferase: 108196800.
- N-Acetyl-L-glutamate <=> N-Acetyl-L-glutamate 5-phosphate. ATP + N-Acetyl-L-glutamate <=> ADP + N-Acetyl-L-glutamate 5-phosphate (R02649, EC 2.7.2.8). Catalysed by acetylglutamate kinase: 108203023, 108224333.
- Uroporphyrinogen I <=> Coproporphyrinogen I. Uroporphyrinogen I <=> Coproporphyrinogen I + 4 CO2 (R04972, EC 4.1.1.37). Catalysed by uroporphyrinogen decarboxylase: 108196658, 108226397.
- Coproporphyrinogen III <=> Coproporphyrin III. Coproporphyrinogen III + 3 Oxygen <=> Coproporphyrin III + 3 Hydrogen peroxide (R04178, EC 1.3.3.15). Catalysed by protoporphyrinogen/coproporphyrinogen III oxidase: 108192845, 108204840.
- Protoporphyrin <=> Magnesium protoporphyrin. ATP + Protoporphyrin + Magnesium cation + H2O <=> ADP + Orthophosphate + Magnesium protoporphyrin + 2 H+ (R03877, EC 6.6.1.1). Catalysed by magnesium chelatase subunit H: 108218051; magnesium chelatase subunit D: 108226886; magnesium chelatase subunit I: 108205276.
- Magnesium protoporphyrin <=> Magnesium protoporphyrin monomethyl ester. S-Adenosyl-L-methionine + Magnesium protoporphyrin <=> S-Adenosyl-L-homocysteine + Magnesium protoporphyrin monomethyl ester (R04237, EC 2.1.1.11). Catalysed by magnesium-protoporphyrin O-methyltransferase: 108193155.
- Magnesium protoporphyrin monomethyl ester <=> 13(1)-Hydroxy-magnesium-protoporphyrin IX 13-monomethyl ester. Magnesium protoporphyrin monomethyl ester + NADPH + H+ + Oxygen <=> 13(1)-Hydroxy-magnesium-protoporphyrin IX 13-monomethyl ester + NADP+ + H2O (R06265, EC 1.14.13.81). Catalysed by magnesium-protoporphyrin IX monomethyl ester (oxidative) cyclase: 108219528, 108223184.
- 13(1)-Hydroxy-magnesium-protoporphyrin IX 13-monomethyl ester <=> 13(1)-Oxo-magnesium-protoporphyrin IX 13-monomethyl ester. 13(1)-Hydroxy-magnesium-protoporphyrin IX 13-monomethyl ester + NADPH + H+ + Oxygen <=> 13(1)-Oxo-magnesium-protoporphyrin IX 13-monomethyl ester + NADP+ + 2 H2O (R06266, EC 1.14.13.81). Catalysed by magnesium-protoporphyrin IX monomethyl ester (oxidative) cyclase: 108219528, 108223184.
- 13(1)-Oxo-magnesium-protoporphyrin IX 13-monomethyl ester <=> Divinylprotochlorophyllide. 13(1)-Oxo-magnesium-protoporphyrin IX 13-monomethyl ester + NADPH + H+ + Oxygen <=> Divinylprotochlorophyllide + NADP+ + 2 H2O (R06267, EC 1.14.13.81). Catalysed by magnesium-protoporphyrin IX monomethyl ester (oxidative) cyclase: 108219528, 108223184.
- Heme <=> Heme O. Heme + H2O + trans,trans-Farnesyl diphosphate <=> Heme O + Diphosphate (R07411, EC 2.5.1.141). Catalysed by heme o synthase: 108203062.
- Heme O <=> Heme A. Heme O + H2O + 2 Acceptor <=> Heme A + 2 Reduced acceptor (R07412, EC 1.17.99.9). Catalysed by heme a synthase: 108216187.
- Heme <=> Biliverdin. Heme + 6 Reduced ferredoxin + 3 Oxygen + 6 H+ <=> Biliverdin + Fe2+ + CO + 6 Oxidized ferredoxin + 3 H2O (R11579, EC 1.14.15.20). Catalysed by heme oxygenase (biliverdin-producing, ferredoxin): 108215624, 108222208.
- 3-Phospho-D-glycerate <=> 3-Phospho-D-glyceroyl phosphate. ATP + 3-Phospho-D-glycerate <=> ADP + 3-Phospho-D-glyceroyl phosphate (R01512, EC 2.7.2.3). Catalysed by phosphoglycerate kinase: 108214890, 108219058, 108219759.
- 3-Phospho-D-glycerate <=> 3-Phosphonooxypyruvate. 3-Phospho-D-glycerate + NAD+ <=> 3-Phosphonooxypyruvate + NADH + H+ (R01513, EC 1.1.1.95). Catalysed by D-3-phosphoglycerate dehydrogenase / 2-oxoglutarate reductase: 108224479, 108225728.
- L-Serine <=> Pyruvate. L-Serine <=> Pyruvate + Ammonia (R00220, EC 4.3.1.19). Catalysed by threonine dehydratase: 108220713, 108227858.
- L-Serine <=> O-Phospho-L-serine. O-Phospho-L-serine + H2O <=> L-Serine + Orthophosphate (R00582, EC 3.1.3.3). Catalysed by phosphoserine phosphatase: 108200513.
- O-Phospho-L-serine <=> 3-Phosphonooxypyruvate. O-Phospho-L-serine + 2-Oxoglutarate <=> 3-Phosphonooxypyruvate + L-Glutamate (R04173, EC 2.6.1.52). Catalysed by phosphoserine aminotransferase: 108200165.
- L-Cystathionine <=> L-Homocysteine. L-Cystathionine + H2O <=> L-Homocysteine + Ammonia + Pyruvate (R01286, EC 4.4.1.13). Catalysed by cysteine-S-conjugate beta-lyase: 108219098, 108225237.
- 2-(2'-Methylthio)ethylmalic acid <=> 3-(2'-Methylthio)ethylmalic acid (R08620, EC 4.2.1.170). Catalysed by 3-isopropylmalate/(R)-2-methylmalate dehydratase large subunit: 108196771, 108199508.
- 2-Oxo-5-methylthiopentanoic acid <=> Homomethionine. 2-Oxo-5-methylthiopentanoic acid + L-Amino acid <=> Homomethionine + 2-Oxo acid (R08622, EC 2.6.1.-). Catalysed by branched-chain amino acid aminotransferase: 108193760, 108200505, 108202014, 108218840, 108227812.
- L-Homocysteine <=> L-Methionine. 5-Methyltetrahydropteroyltri-L-glutamate + L-Homocysteine <=> Tetrahydropteroyltri-L-glutamate + L-Methionine (R04405, EC 2.1.1.14). Catalysed by 5-methyltetrahydropteroyltriglutamate--homocysteine methyltransferase: 108214346, 108214833, 108218583, 108227519.
- L-Homocysteine <=> L-Methionine. S-Methyl-L-methionine + L-Homocysteine <=> 2 L-Methionine (R11063, EC 2.1.1.10). Catalysed by homocysteine S-methyltransferase: 108196489, 108196490, 108201858, 108205005.
- 2-Phospho-D-glycerate <=> Phosphoenolpyruvate. 2-Phospho-D-glycerate <=> Phosphoenolpyruvate + H2O (R00658, EC 4.2.1.11). Catalysed by enolase 1/2/3: 108192892, 108210896, 108217564, 108223971, 108227937.
- 2-Phospho-D-glycerate <=> 3-Phospho-D-glycerate (R01518, EC 5.4.2.11, 5.4.2.12). Catalysed by 2,3-bisphosphoglycerate-dependent phosphoglycerate mutase: 108213117, 108215857; 2,3-bisphosphoglycerate-independent phosphoglycerate mutase: 108215943, 108227225; 2,3-bisphosphoglycerate-dependent phosphoglycerate mutase: 108193615.
- Ammonia <=> L-Glutamine. L-Glutamine + H2O <=> L-Glutamate + Ammonia (R00256, EC 6.3.5.5). Catalysed by carbamoyl-phosphate synthase large subunit: 108195906, 108223020; carbamoyl-phosphate synthase small subunit: 108219249.
- L-Proline <=> (S)-1-Pyrroline-5-carboxylate. L-Proline + NAD+ <=> (S)-1-Pyrroline-5-carboxylate + NADH + H+ (R01248, EC 1.5.1.2). Catalysed by pyrroline-5-carboxylate reductase: 108224813, 135147066.
- L-Proline <=> (S)-1-Pyrroline-5-carboxylate. L-Proline + NADP+ <=> (S)-1-Pyrroline-5-carboxylate + NADPH + H+ (R01251, EC 1.5.1.2). Catalysed by pyrroline-5-carboxylate reductase: 108224813, 135147066.
- L-Proline <=> (S)-1-Pyrroline-5-carboxylate. L-Proline + Quinone <=> (S)-1-Pyrroline-5-carboxylate + Hydroquinone (R01253, EC 1.5.5.2). Catalysed by proline dehydrogenase: 108206826, 108208433, 108210731.
- ATP + Glycerol <=> ADP + sn-Glycerol 3-phosphate (R00847, EC 2.7.1.30). Catalysed by glycerol kinase: 108193147, 108222510.
- Links sn-Glycerol 3-phosphate and Glycerol. sn-Glycerol 3-phosphate + H2O <=> Glycerol + Orthophosphate (R00841, EC 3.1.3.21). Catalysed by (DL)-glycerol-3-phosphatase: 108219411, 108223312.
- ADP <=> ATP. ATP + H2O <=> ADP + Orthophosphate (R00086, EC 3.6.1.5). Catalysed by apyrase: 108209727; apyrase: 108193037, 108219335.
- Links 1-Acylglycerol and Glycerol. 1-Acylglycerol + H2O <=> Glycerol + Fatty acid (R01351, EC 3.1.1.23). Catalysed by acylglycerol lipase: 108192325, 108198007, 108200183, 108205489, 108206871, 108206879, 108209869, 108215921, 108216248, 108216501.
- Links D-Glyceraldehyde and D-Glycerate. D-Glyceraldehyde + NAD+ + H2O <=> D-Glycerate + NADH + H+ (R01752, EC 1.2.1.3). Catalysed by aldehyde dehydrogenase (NAD+): 108192274, 108192311, 108196935, 108197406, 108199229, 108203450, 108208439, 108210570, 108214111, 108223742; aldehyde dehydrogenase family 7 member A1: 108228021.
- Links Triacylglycerol and 1,2-Diacyl-sn-glycerol. Triacylglycerol + H2O <=> 1,2-Diacyl-sn-glycerol + Fatty acid (R02250, EC 3.1.1.3). Catalysed by TAG lipase / steryl ester hydrolase / phospholipase A2 / LPA acyltransferase: 108218692, 108225086.
- 1,2-Diacyl-sn-glycerol <=> Phosphatidate. Phosphatidate + H2O <=> 1,2-Diacyl-sn-glycerol + Orthophosphate (R02239, EC 3.1.3.4). Catalysed by phosphatidate phosphatase LPIN: 108214585, 108216371, 108227657; diacylglycerol diphosphate phosphatase / phosphatidate phosphatase: 108193543, 108194254, 108198537, 108198929, 108205883, 108207137, 108207760, 108213357, 108224848.
- Phosphatidylserine <=> Phosphatidylethanolamine. Phosphatidylserine <=> Phosphatidylethanolamine + CO2 (R02055, EC 4.1.1.65). Catalysed by phosphatidylserine decarboxylase: 108204910, 108210288.
- Phosphatidate <=> CDP-diacylglycerol. CTP + Phosphatidate <=> Diphosphate + CDP-diacylglycerol (R01799, EC 2.7.7.41). Catalysed by phosphatidate cytidylyltransferase: 108200101, 108208949, 108219198, 108226870.
- Phosphatidate <=> 1-Acyl-sn-glycerol 3-phosphate. Phosphatidate + CoA <=> 1-Acyl-sn-glycerol 3-phosphate + Acyl-CoA (R02241, EC 2.3.1.51). Catalysed by 1-acyl-sn-glycerol-3-phosphate acyltransferase: 108220232; lysocardiolipin and lysophospholipid acyltransferase: 108220288, 108225170; lysophospholipid acyltransferase: 108196434, 108204519, 108208733, 108209411; lysophosphatidic acid acyltransferase / lysophosphatidylinositol acyltransferase: 108202478, 108211776, 108219589, 108226527; TAG lipase / steryl ester hydrolase / phospholipase A2 / LPA acyltransferase: 108218692, 108225086.
- Phosphatidylcholine <=> 1,2-Diacyl-sn-glycerol. Phosphatidylcholine + H2O <=> 1,2-Diacyl-sn-glycerol + Choline phosphate (R01312, EC 3.1.4.3). Catalysed by phospholipase C: 108206809, 108210131, 108216797, 108219749.
- 1,2-Diacyl-sn-glycerol <=> Phosphatidate. ATP + 1,2-Diacyl-sn-glycerol <=> ADP + Phosphatidate (R02240, EC 2.7.1.107). Catalysed by diacylglycerol kinase (ATP): 108196263, 108214189, 108214327, 108215367, 108216381, 108218574, 108219582, 108227891.
- Links 1,2-Diacyl-sn-glycerol and Triacylglycerol. Phospholipid + 1,2-Diacyl-sn-glycerol <=> Lysophospholipid + Triacylglycerol (R05333, EC 2.3.1.158). Catalysed by phospholipid:diacylglycerol acyltransferase: 108192584, 108206149, 108213502, 108223304, 108227780.
- Links Triacylglycerol and 1,2-Diacyl-sn-glycerol. Triacylglycerol + CoA <=> 1,2-Diacyl-sn-glycerol + Acyl-CoA (R02251, EC 2.3.1.20). Catalysed by diacylglycerol O-acyltransferase 1: 108197160, 108210867; diacylglycerol O-acyltransferase 2, plant: 108205823, 108217753; diacylglycerol O-acyltransferase 3, plant: 108202874; diacylglycerol/phytol O-acyltransferase: 108202614, 108204901, 108218874, 108218875.
- Links 1,2-Diacyl-sn-glycerol and Sulfoquinovosyldiacylglycerol. UDP-6-sulfoquinovose + 1,2-Diacyl-sn-glycerol <=> Sulfoquinovosyldiacylglycerol + UDP (R06867). Catalysed by sulfoquinovosyltransferase: 108194130, 108200010.
- Phosphatidylcholine <=> (9Z,12Z,15Z)-Octadecatrienoic acid. Phosphatidylcholine + H2O <=> 1-Acyl-sn-glycero-3-phosphocholine + (9Z,12Z,15Z)-Octadecatrienoic acid (R07859, EC 3.1.1.4). Catalysed by secretory phospholipase A2: 108192977, 108219696; TAG lipase / steryl ester hydrolase / phospholipase A2 / LPA acyltransferase: 108218692, 108225086.
- Phosphatidylcholine <=> (9Z,12Z,15Z)-Octadecatrienoic acid. Phosphatidylcholine + H2O <=> 2-Acyl-sn-glycero-3-phosphocholine + (9Z,12Z,15Z)-Octadecatrienoic acid (R07860, EC 3.1.1.32). Catalysed by phospholipase A1: 108194827; phospholipase A1: 108194483, 108203348.
- Phosphatidylethanolamine <=> 1,2-Diacyl-sn-glycerol. Phosphatidylethanolamine + H2O <=> 1,2-Diacyl-sn-glycerol + Ethanolamine phosphate (R02052, EC 3.1.4.3). Catalysed by phospholipase C: 108206809, 108210131, 108216797, 108219749.
- Phosphatidyl-N-methylethanolamine <=> Phosphatidyl-N-dimethylethanolamine. S-Adenosyl-L-methionine + Phosphatidyl-N-methylethanolamine <=> S-Adenosyl-L-homocysteine + Phosphatidyl-N-dimethylethanolamine (R03424, EC 2.1.1.71). Catalysed by phosphatidyl-N-methylethanolamine N-methyltransferase: 108227898.
- Phosphatidyl-N-dimethylethanolamine <=> Phosphatidylcholine. S-Adenosyl-L-methionine + Phosphatidyl-N-dimethylethanolamine <=> S-Adenosyl-L-homocysteine + Phosphatidylcholine (R01320, EC 2.1.1.71). Catalysed by phosphatidyl-N-methylethanolamine N-methyltransferase: 108227898.
- Phosphatidylethanolamine <=> 1,2-Diacyl-sn-glycerol. CDP-ethanolamine + 1,2-Diacyl-sn-glycerol <=> CMP + Phosphatidylethanolamine (R02057, EC 2.7.8.1). Catalysed by ethanolaminephosphotransferase: 108193658, 108199873.
- Phosphatidylserine <=> Phosphatidylethanolamine. Phosphatidylethanolamine + L-Serine <=> Phosphatidylserine + Ethanolamine (R07376, EC 2.7.8.29). Catalysed by phosphatidylserine synthase 2: 108200328.
- ADP <=> ATP. ATP + NDP <=> ADP + Nucleoside triphosphate (R00331, EC 2.7.4.6). Catalysed by nucleoside-diphosphate kinase: 108194334, 108202474, 108202592, 108225192.
- L-Ornithine <=> L-Glutamate 5-semialdehyde. L-Ornithine + 2-Oxoglutarate <=> L-Glutamate 5-semialdehyde + L-Glutamate (R00667, EC 2.6.1.13). Catalysed by ornithine--oxo-acid transaminase: 108205689.
- L-Glutamate 5-semialdehyde <=> L-Glutamyl 5-phosphate. L-Glutamate 5-semialdehyde + Orthophosphate + NADP+ <=> L-Glutamyl 5-phosphate + NADPH + H+ (R03313, EC 1.2.1.41). Catalysed by delta-1-pyrroline-5-carboxylate synthetase: 108198666, 108199525, 108214662.
- N-Acetyl-L-glutamate 5-semialdehyde <=> N-Acetyl-L-glutamate 5-phosphate. N-Acetyl-L-glutamate 5-semialdehyde + Orthophosphate + NADP+ <=> N-Acetyl-L-glutamate 5-phosphate + NADPH + H+ (R03443, EC 1.2.1.38). Catalysed by N-acetyl-gamma-glutamyl-phosphate reductase: 108225752.
- N-Methylputrescine <=> 1-Methylpyrrolinium. N-Methylputrescine + Oxygen + H+ <=> 1-Methylpyrrolinium + Hydrogen peroxide + Ammonia (R04027, EC 1.4.3.21). Catalysed by primary-amine oxidase: 108196758, 108197671, 108199578, 108209440, 108223494, 108227711.
- S-Adenosylmethioninamine + Putrescine <=> Spermidine. S-Adenosylmethioninamine + Putrescine <=> 5'-Methylthioadenosine + Spermidine (R01920, EC 2.5.1.16). Catalysed by spermidine synthase: 108193258, 108203078, 108215298.
- sn-Glycerol 3-phosphate <=> Glycerone phosphate. sn-Glycerol 3-phosphate + NAD+ <=> Glycerone phosphate + NADH + H+ (R00842, EC 1.1.1.8). Catalysed by glycerol-3-phosphate dehydrogenase (NAD+): 108214153, 108214352, 108220250, 108224855, 108226875, 135147369.
- sn-Glycerol 3-phosphate <=> Glycerone phosphate. sn-Glycerol 3-phosphate + FAD <=> Glycerone phosphate + FADH2 (R00848, EC 1.1.5.3). Catalysed by glycerol-3-phosphate dehydrogenase: 108224093.
- sn-Glycerol 3-phosphate <=> 1-Acyl-sn-glycerol 3-phosphate. sn-Glycerol 3-phosphate + Acyl-CoA <=> 1-Acyl-sn-glycerol 3-phosphate + CoA (R00851, EC 2.3.1.15). Catalysed by glycerol-3-phosphate O-acyltransferase 3/4: 108215846; glycerol-3-phosphate acyltransferase: 108193780, 108204465, 108205659, 108210583, 108210584, 108211526, 108213124, 108213362, 108221060, 108225325, 108225530.
- sn-Glycerol 3-phosphate <=> 2-Acyl-sn-glycerol 3-phosphate. sn-Glycerol 3-phosphate + Acyl-CoA <=> 2-Acyl-sn-glycerol 3-phosphate + CoA (R06872, EC 2.3.1.198). Catalysed by glycerol-3-phosphate acyltransferase: 108193780, 108204465, 108205659, 108210583, 108210584, 108211526, 108213124, 108213362, 108221060, 108225325, 108225530.
- D-Ribulose 5-phosphate <=> D-Xylulose 5-phosphate (R01529, EC 5.1.3.1). Catalysed by ribulose-phosphate 3-epimerase: 108223300, 108227354.
- 4-Hydroxy-3-polyprenylbenzoate <=> 3,4-Dihydroxy-5-polyprenylbenzoate. 4-Hydroxy-3-polyprenylbenzoate + 2 Reduced [2Fe-2S] ferredoxin + Oxygen + 2 H+ <=> 3,4-Dihydroxy-5-polyprenylbenzoate + 2 Oxidized [2Fe-2S] ferredoxin + H2O (R08770, EC 1.14.15.45). Catalysed by 4-hydroxy-3-polyprenylbenzoate 5-hydroxylase / 2-methoxy-6-polyprenylphenol 4-hydroxylase: 108202878.
- 3,4-Dihydroxy-5-polyprenylbenzoate <=> 3-Methoxy-4-hydroxy-5-polyprenylbenzoate. 3,4-Dihydroxy-5-polyprenylbenzoate + S-Adenosyl-L-methionine <=> 3-Methoxy-4-hydroxy-5-polyprenylbenzoate + S-Adenosyl-L-homocysteine (R08771, EC 2.1.1.114). Catalysed by polyprenyldihydroxybenzoate methyltransferase / 3-demethylubiquinol 3-O-methyltransferase: 108217606.
- 3-Methoxy-4-hydroxy-5-polyprenylbenzoate <=> 2-Polyprenyl-6-methoxyphenol. 3-Methoxy-4-hydroxy-5-polyprenylbenzoate <=> 2-Polyprenyl-6-methoxyphenol + CO2 (R08772, EC 4.1.1.130). Catalysed by 4-hydroxy-3-methoxy-5-polyprenylbenzoate decarboxylase: 108194082, 108198688.
- 2-Polyprenyl-6-methoxyphenol <=> 2-Polyprenyl-6-methoxy-1,4-benzoquinone. 2-Polyprenyl-6-methoxyphenol + Oxygen <=> 2-Polyprenyl-6-methoxy-1,4-benzoquinone + H2O (R08773, EC 1.14.13.-). Catalysed by 4-hydroxy-3-polyprenylbenzoate 5-hydroxylase / 2-methoxy-6-polyprenylphenol 4-hydroxylase: 108202878.
- 2-Polyprenyl-6-methoxy-1,4-benzoquinone <=> 2-Polyprenyl-3-methyl-6-methoxy-1,4-benzoquinone. 2-Polyprenyl-6-methoxy-1,4-benzoquinone + S-Adenosyl-L-methionine <=> 2-Polyprenyl-3-methyl-6-methoxy-1,4-benzoquinone + S-Adenosyl-L-homocysteine (R08774). Catalysed by 2-methoxy-6-polyprenyl-1,4-benzoquinol methylase: 108205182, 108210477.
- 2-Polyprenyl-3-methyl-5-hydroxy-6-methoxy-1,4-benzoquinone <=> Ubiquinone. 2-Polyprenyl-3-methyl-5-hydroxy-6-methoxy-1,4-benzoquinone + S-Adenosyl-L-methionine <=> Ubiquinone + S-Adenosyl-L-homocysteine (R08781, EC 2.1.1.64). Catalysed by polyprenyldihydroxybenzoate methyltransferase / 3-demethylubiquinol 3-O-methyltransferase: 108217606.
- D-Fructose 6-phosphate <=> D-Fructose 1,6-bisphosphate. ATP + D-Fructose 6-phosphate <=> ADP + D-Fructose 1,6-bisphosphate (R00756, EC 2.7.1.11). Catalysed by 6-phosphofructokinase 1: 108197963, 108200576, 108203397, 108204322, 108204477, 108213009, 108223088, 108223678.
- D-Fructose 1,6-bisphosphate <=> Glycerone phosphate + D-Glyceraldehyde 3-phosphate (R01068, EC 4.1.2.13). Catalysed by fructose-bisphosphate aldolase, class I: 108192787, 108195931, 108203020, 108204499, 108209921, 108213224, 108218586, 108219129, 108228016.
- D-Glyceraldehyde 3-phosphate <=> Glycerone phosphate (R01015, EC 5.3.1.1). Catalysed by triosephosphate isomerase (TIM): 108205229, 108214258.
- D-Glyceraldehyde 3-phosphate <=> 3-Phospho-D-glyceroyl phosphate. D-Glyceraldehyde 3-phosphate + Orthophosphate + NAD+ <=> 3-Phospho-D-glyceroyl phosphate + NADH + H+ (R01061, EC 1.2.1.12). Catalysed by glyceraldehyde 3-phosphate dehydrogenase (phosphorylating): 108203001, 108210391, 108214729, 108223758, 108227568, 108227914.
- D-Glyceraldehyde 3-phosphate + D-Fructose 6-phosphate <=> D-Erythrose 4-phosphate + D-Xylulose 5-phosphate. D-Fructose 6-phosphate + D-Glyceraldehyde 3-phosphate <=> D-Erythrose 4-phosphate + D-Xylulose 5-phosphate (R01067, EC 2.2.1.1). Catalysed by transketolase: 108206218, 108209071, 108227965.
- D-Glyceraldehyde 3-phosphate + Sedoheptulose 7-phosphate <=> D-Xylulose 5-phosphate + D-Ribose 5-phosphate. Sedoheptulose 7-phosphate + D-Glyceraldehyde 3-phosphate <=> D-Ribose 5-phosphate + D-Xylulose 5-phosphate (R01641, EC 2.2.1.1). Catalysed by transketolase: 108206218, 108209071, 108227965.
- D-Ribose 5-phosphate <=> 5-Phospho-alpha-D-ribose 1-diphosphate. ATP + D-Ribose 5-phosphate <=> AMP + 5-Phospho-alpha-D-ribose 1-diphosphate (R01049, EC 2.7.6.1). Catalysed by ribose-phosphate pyrophosphokinase: 108206173, 108219034.
- D-Ribose 5-phosphate <=> D-Ribulose 5-phosphate (R01056, EC 5.3.1.6). Catalysed by ribose 5-phosphate isomerase A: 108197286, 108206046, 108210692.
- D-Glyceraldehyde 3-phosphate + Sedoheptulose 7-phosphate <=> D-Erythrose 4-phosphate + D-Fructose 6-phosphate. Sedoheptulose 7-phosphate + D-Glyceraldehyde 3-phosphate <=> D-Erythrose 4-phosphate + D-Fructose 6-phosphate (R08575, EC 2.2.1.2). Catalysed by transaldolase: 108196043, 108205802.
- D-Fructose 6-phosphate <=> D-Fructose 1,6-bisphosphate. D-Fructose 1,6-bisphosphate + H2O <=> D-Fructose 6-phosphate + Orthophosphate (R00762, EC 3.1.3.11). Catalysed by fructose-1,6-bisphosphatase I: 108193973, 108205466, 108210663, 108224063.
- D-Fructose 6-phosphate <=> D-Fructose 1,6-bisphosphate. Diphosphate + D-Fructose 6-phosphate <=> Orthophosphate + D-Fructose 1,6-bisphosphate (R00764, EC 2.7.1.90). Catalysed by diphosphate-dependent phosphofructokinase: 108199700, 108203133, 108215748, 108215845, 108223602.
- 2-Oxoadipate <=> Glutaryl-CoA. 2-Oxoadipate + CoA + NAD+ <=> Glutaryl-CoA + CO2 + NADH + H+ (R01933, EC 1.2.1.-). Catalysed by dihydrolipoyl dehydrogenase: 108196399, 108199809, 108202449, 108205046; 2-oxoglutarate dehydrogenase E2 component (dihydrolipoamide succinyltransferase): 108193782, 108196619, 108223950, 108224605.
- L-2-Aminoadipate 6-semialdehyde <=> N6-(L-1,3-Dicarboxypropyl)-L-lysine. N6-(L-1,3-Dicarboxypropyl)-L-lysine + NAD+ + H2O <=> L-Glutamate + L-2-Aminoadipate 6-semialdehyde + NADH + H+ (R02313, EC 1.5.1.9). Catalysed by alpha-aminoadipic semialdehyde synthase: 108192546.
- N6-(L-1,3-Dicarboxypropyl)-L-lysine <=> L-Lysine. N6-(L-1,3-Dicarboxypropyl)-L-lysine + NADP+ + H2O <=> L-Lysine + 2-Oxoglutarate + NADPH + H+ (R00716, EC 1.5.1.8). Catalysed by alpha-aminoadipic semialdehyde synthase: 108192546.
- L-2-Aminoadipate <=> L-2-Aminoadipate 6-semialdehyde. L-2-Aminoadipate 6-semialdehyde + NAD+ + H2O <=> L-2-Aminoadipate + NADH + H+ (R03102, EC 1.2.1.31). Catalysed by aldehyde dehydrogenase family 7 member A1: 108228021.
- L-2-Aminoadipate <=> L-2-Aminoadipate 6-semialdehyde. L-2-Aminoadipate 6-semialdehyde + NADP+ + H2O <=> L-2-Aminoadipate + NADPH + H+ (R03103, EC 1.2.1.31). Catalysed by aldehyde dehydrogenase family 7 member A1: 108228021.
- Indole <=> L-Tryptophan. L-Serine + Indole <=> L-Tryptophan + H2O (R00674, EC 4.2.1.20). Catalysed by tryptophan synthase alpha chain: 108204171; tryptophan synthase beta chain: 108215065, 108225922, 108226585; tryptophan synthase beta chain: 108206078.
- S-Adenosyl-L-methionine <=> S-Adenosylmethioninamine. S-Adenosyl-L-methionine + H+ <=> S-Adenosylmethioninamine + CO2 (R00178, EC 4.1.1.50). Catalysed by S-adenosylmethionine decarboxylase: 108194516, 108196026, 108197774, 108199615, 108202843, 108208119, 108209901, 108224329.
- Gibberellin A9 <=> Gibberellin A51. Gibberellin A9 + 2-Oxoglutarate + Oxygen <=> Gibberellin A51 + Succinate + CO2 (R06337, EC 1.14.11.13). Catalysed by gibberellin 2beta-dioxygenase: 108195451, 108197106, 108197819, 108198953, 108199016, 108202068, 108206878, 108209067, 108212853, 108213150, 108213792, 108214781, 108215417, 108215741, 108216746, 108220936, 108223242, 108225584, 108225942.
- Gibberellin A51 <=> Gibberellin A51-catabolite (R06343, EC 1.14.11.13). Catalysed by gibberellin 2beta-dioxygenase: 108195451, 108197106, 108197819, 108198953, 108199016, 108202068, 108206878, 108209067, 108212853, 108213150, 108213792, 108214781, 108215417, 108215741, 108216746, 108220936, 108223242, 108225584, 108225942.
- L-Arginine <=> Urea + L-Ornithine. L-Arginine + H2O <=> L-Ornithine + Urea (R00551, EC 3.5.3.1). Catalysed by arginase: 108209593.
- L-Arginine <=> Agmatine. L-Arginine <=> Agmatine + CO2 (R00566, EC 4.1.1.19). Catalysed by arginine decarboxylase: 108215342, 108227186.
- Agmatine <=> N-Carbamoylputrescine. Agmatine + H2O <=> N-Carbamoylputrescine + Ammonia (R01416, EC 3.5.3.12). Catalysed by agmatine deiminase: 108217568, 108217570.
- Isocitrate <=> 2-Oxoglutarate. Isocitrate + NAD+ <=> 2-Oxoglutarate + CO2 + NADH + H+ (R00709, EC 1.1.1.41). Catalysed by isocitrate dehydrogenase (NAD+): 108199989, 108205887, 108210795, 108219271, 108228086.
- Isocitrate <=> Oxalosuccinate. Isocitrate + NADP+ <=> Oxalosuccinate + NADPH + H+ (R01899, EC 1.1.1.42). Catalysed by isocitrate dehydrogenase: 108205497, 108219100, 108224284.
- Oxalosuccinate <=> 2-Oxoglutarate. Oxalosuccinate <=> 2-Oxoglutarate + CO2 (R00268, EC 1.1.1.42). Catalysed by isocitrate dehydrogenase: 108205497, 108219100, 108224284.
- (S)-Malate <=> Fumarate. (S)-Malate <=> Fumarate + H2O (R01082, EC 4.2.1.2). Catalysed by fumarate hydratase, class II: 108204633.
- D-Glucose 1-phosphate <=> ADP-glucose. ADP-glucose + H2O <=> AMP + D-Glucose 1-phosphate (R00951, EC 3.6.1.21). Catalysed by ADP-sugar diphosphatase: 108206244.
- D-Glucose 1-phosphate <=> alpha-D-Glucose 6-phosphate (R00959, EC 5.4.2.2). Catalysed by phosphoglucomutase: 108196206, 108199291, 108199928.
- alpha-D-Glucose 6-phosphate <=> beta-D-Glucose 6-phosphate (R02739, EC 5.1.3.15, 5.3.1.9). Catalysed by glucose-6-phosphate 1-epimerase: 108192895, 108196280, 108199640, 108206071, 108210430, 108213261, 108215076, 108216019, 108220493; glucose-6-phosphate isomerase: 108214821, 108227561.
- beta-D-Glucose 6-phosphate <=> D-Glucono-1,5-lactone 6-phosphate. beta-D-Glucose 6-phosphate + NADP+ <=> D-Glucono-1,5-lactone 6-phosphate + NADPH + H+ (R02736, EC 1.1.1.363, 1.1.1.49). Catalysed by glucose-6-phosphate 1-dehydrogenase: 108196427, 108204918, 108205429, 108214368, 108219227, 108223203.
- D-Glucono-1,5-lactone 6-phosphate <=> 6-Phospho-D-gluconate. D-Glucono-1,5-lactone 6-phosphate + H2O <=> 6-Phospho-D-gluconate (R02035, EC 3.1.1.31). Catalysed by 6-phosphogluconolactonase: 108198684, 108200564, 108206465, 108215695, 108215831, 108216415, 108224576.
- 6-Phospho-D-gluconate <=> D-Ribulose 5-phosphate. 6-Phospho-D-gluconate + NADP+ <=> D-Ribulose 5-phosphate + CO2 + NADPH + H+ (R01528, EC 1.1.1.44). Catalysed by 6-phosphogluconate dehydrogenase: 108196308, 108199365, 108199758.
- 6-Phospho-D-gluconate <=> D-Ribulose 5-phosphate. 6-Phospho-D-gluconate + NAD+ <=> D-Ribulose 5-phosphate + CO2 + NADH + H+ (R10221, EC 1.1.1.343). Catalysed by 6-phosphogluconate dehydrogenase: 108196308, 108199365, 108199758.
- beta-D-Glucose 6-phosphate <=> D-Glucono-1,5-lactone 6-phosphate. beta-D-Glucose 6-phosphate + NAD+ <=> D-Glucono-1,5-lactone 6-phosphate + NADH + H+ (R10907, EC 1.1.1.363). Catalysed by glucose-6-phosphate 1-dehydrogenase: 108196427, 108204918, 108205429, 108214368, 108219227, 108223203.
- alpha-D-Glucose 6-phosphate <=> beta-D-Fructose 6-phosphate (R02740, EC 5.3.1.9). Catalysed by glucose-6-phosphate isomerase: 108214821, 108227561.
- alpha-D-Glucose 6-phosphate <=> D-Fructose 6-phosphate (R13199, EC 5.3.1.9). Catalysed by glucose-6-phosphate isomerase: 108214821, 108227561.
- D-Glucose 1-phosphate <=> D-Glucose 6-phosphate (R08639, EC 5.4.2.2). Catalysed by phosphoglucomutase: 108196206, 108199291, 108199928.
- D-Glucose 6-phosphate <=> D-Glucose. ATP + D-Glucose <=> ADP + D-Glucose 6-phosphate (R00299, EC 2.7.1.1). Catalysed by hexokinase: 108195986, 108199548, 108203143, 108209997, 108225510.
- D-Gluconic acid <=> 6-Phospho-D-gluconate. ATP + D-Gluconic acid <=> ADP + 6-Phospho-D-gluconate (R01737, EC 2.7.1.12). Catalysed by gluconokinase: 108214363.
- D-Glucose 6-phosphate <=> D-Fructose 6-phosphate (R00771, EC 5.3.1.9). Catalysed by glucose-6-phosphate isomerase: 108214821, 108227561.
- D-Glucose 6-phosphate <=> 1D-myo-Inositol 3-phosphate (R07324, EC 5.5.1.4). Catalysed by myo-inositol-1-phosphate synthase: 108217744, 108219019.
- 1D-myo-Inositol 3-phosphate <=> myo-Inositol. 1D-myo-Inositol 3-phosphate + H2O <=> myo-Inositol + Orthophosphate (R01187, EC 3.1.3.25). Catalysed by myo-inositol-1(or 4)-monophosphatase: 108205149; inositol-phosphate phosphatase / L-galactose 1-phosphate phosphatase: 108210045; inositol-phosphate phosphatase / L-galactose 1-phosphate phosphatase / histidinol-phosphatase: 108200932, 108227607.
- 1D-myo-Inositol 3-phosphate <=> myo-Inositol. ATP + myo-Inositol <=> ADP + 1D-myo-Inositol 3-phosphate (R07279, EC 2.7.1.64). Catalysed by 1D-myo-inositol 3-kinase: 108207938.
- Starch <=> D-Glucose 1-phosphate. Starch + Orthophosphate <=> Amylose + D-Glucose 1-phosphate (R02111, EC 2.4.1.1). Catalysed by glycogen phosphorylase: 108195150, 108202925, 108205464, 108208895; 4-alpha-glucanotransferase: 108214196, 108218439.
- Starch <=> Maltose + Dextrin. Starch <=> Dextrin + Maltose (R02112, EC 3.2.1.1, 3.2.1.2). Catalysed by alpha-amylase: 108194485, 108196047, 108196268, 108199437, 108219799; beta-amylase: 108196219, 108196449, 108196760, 108209963, 108210017, 108227775.
- Maltodextrin <=> Maltose. Maltodextrin + H2O <=> Maltose (R11262, EC 3.2.1.1, 3.2.1.2). Catalysed by alpha-amylase: 108194485, 108196047, 108196268, 108199437, 108219799; beta-amylase: 108196219, 108196449, 108196760, 108209963, 108210017, 108227775.
- alpha,alpha-Trehalose <=> D-Glucose. alpha,alpha-Trehalose + H2O <=> 2 D-Glucose (R00010, EC 3.2.1.28). Catalysed by alpha,alpha-trehalase: 108215104.
- Naringenin <=> Eriodictyol. Naringenin + [Reduced NADPH---hemoprotein reductase] + Oxygen <=> Eriodictyol + [Oxidized NADPH---hemoprotein reductase] + H2O (R02442, EC 1.14.14.82). Catalysed by flavonoid 3'-monooxygenase: 108216209.
- Eriodictyol <=> Luteolin. Eriodictyol + 2-Oxoglutarate + Oxygen <=> Luteolin + Succinate + CO2 + H2O (R03590, EC 1.14.20.5). Catalysed by flavone synthase I: 108213380, 108213383.
- Eriodictyol <=> Taxifolin. Eriodictyol + 2-Oxoglutarate + Oxygen <=> Taxifolin + Succinate + CO2 (R03640, EC 1.14.11.9). Catalysed by naringenin 3-dioxygenase: 108211971, 108213382.
- Taxifolin <=> Quercetin. Taxifolin + 2-Oxoglutarate + Oxygen <=> Quercetin + Succinate + CO2 + H2O (R02160, EC 1.14.20.6). Catalysed by flavonol synthase: 108203535, 108221899.
- Isoquercitrin <=> Quercetin 3-O-beta-D-glucosyl-(1->2)-beta-D-glucoside. Isoquercitrin + UDP-glucose <=> Quercetin 3-O-beta-D-glucosyl-(1->2)-beta-D-glucoside + UDP (R06812, EC 2.4.1.239). Catalysed by flavonol-3-O-glucoside/galactoside glucosyltransferase: 108199156, 108206257, 108227883.
- Dihydromyricetin <=> Myricetin. Dihydromyricetin + 2-Oxoglutarate + Oxygen <=> Myricetin + Succinate + CO2 + H2O (R06539, EC 1.14.20.6). Catalysed by flavonol synthase: 108203535, 108221899.
- Pentahydroxyflavanone <=> Dihydromyricetin. Pentahydroxyflavanone + 2-Oxoglutarate + Oxygen <=> Dihydromyricetin + Succinate + CO2 (R05039, EC 1.14.11.9). Catalysed by naringenin 3-dioxygenase: 108211971, 108213382.
- Naringenin <=> Apigenin. Naringenin + 2-Oxoglutarate + Oxygen <=> Apigenin + Succinate + CO2 + H2O (R02445, EC 1.14.20.5). Catalysed by flavone synthase I: 108213380, 108213383.
- Apigenin <=> Luteolin. Apigenin + [Reduced NADPH---hemoprotein reductase] + Oxygen <=> Luteolin + [Oxidized NADPH---hemoprotein reductase] + H2O (R06537, EC 1.14.14.82). Catalysed by flavonoid 3'-monooxygenase: 108216209.
- Succinate <=> Succinyl-CoA. GTP + Succinate + CoA <=> GDP + Orthophosphate + Succinyl-CoA (R00432, EC 6.2.1.4). Catalysed by succinyl-CoA synthetase alpha subunit: 108193197, 108199083, 108222940; succinyl-CoA synthetase beta subunit: 108223832.
- Succinate <=> Succinyl-CoA. ITP + Succinate + CoA <=> IDP + Orthophosphate + Succinyl-CoA (R00727, EC 6.2.1.4). Catalysed by succinyl-CoA synthetase alpha subunit: 108193197, 108199083, 108222940; succinyl-CoA synthetase beta subunit: 108223832.
- Succinate <=> Fumarate. Quinone + Succinate <=> Hydroquinone + Fumarate (R02164, EC 1.3.5.1). Catalysed by succinate dehydrogenase (ubiquinone) flavoprotein subunit: 108223604, 108228123; succinate dehydrogenase (ubiquinone) iron-sulfur subunit: 108212602, 108213765, 108224240.
- O-Phospho-L-homoserine <=> L-Cystathionine. O-Phospho-L-homoserine + L-Cysteine <=> L-Cystathionine + Orthophosphate (R13363, EC 2.5.1.160). Catalysed by plant cystathionine gamma-synthase: 108196318.
